One subsystem of AGORA2 Escherichia coli P0304816 12, a genome-scale metabolic model of Escherichia coli P0304816 12, version 2.01: 16 reactions and 17 genes.

- 3-Hydroxyphenylacetate + H+ + NADH + O2 => (3,4-dihydroxyphenyl)acetate + H2O + NAD+ in the cytosol. 3-Hydroxyphenylacetate,NADH:oxygen oxidoreductase (3-hydroxylating) (EC 1.14.13.3), encoded by ECP030481612_RS24195.
- (3,4-dihydroxyphenyl)acetate + O2 => 5-Carboxymethyl-2-hydroxymuconate semialdehyde + H+ in the cytosol. 3,4-dihydroxyphenylacetate 2,3-dioxygenase (EC 1.13.11.15), encoded by ECP030481612_RS24225.
- 5-Carboxymethyl-2-hydroxymuconate semialdehyde + H2O + NAD+ => 5-Carboxymethyl-2-hydroxymuconate + 2 H+ + NADH in the cytosol. 4 carboxy 2 hydroxymuconate 6 semialdehyde dehydrogenase (EC 1.1.1.312), encoded by ECP030481612_RS24230.
- 5-Carboxymethyl-2-hydroxymuconate <=> 5-Carboxy-2-oxohept-3-enedioate in the cytosol. 5 carboxymethyl 2 hydroxymuconate delta isomerase (EC 5.3.3.10), encoded by ECP030481612_RS24220.
- 5-Carboxy-2-oxohept-3-enedioate + H+ => 2-Hydroxyhepta-2-4-dienedioate + CO2 in the cytosol. 5 carboxy 2 oxohept 3 enedioate decarboxylation (EC 4.1.1.68), encoded by ECP030481612_RS24235.
- 2-Hydroxyhepta-2-4-dienedioate <=> 2-Oxohept-3-ene-1,7-dioate in the cytosol. 2-hydroxyhepta-2,4-diene-1,7-dioate isomerase (EC 4.1.1.68), encoded by ECP030481612_RS24235.
- 2-Oxohept-3-ene-1,7-dioate + H2O => 2,4-Dihydroxyhept-2-enedioate in the cytosol. 2-oxo-hept-3-ene-1,7-dioate hydratase (EC 4.2.1.-), encoded by ECP030481612_RS24215.
- 2,4-Dihydroxyhept-2-enedioate => Pyruvate + Succinic semialdehyde in the cytosol. 2,4-dihydroxyhept-2-ene-1,7-dioic acid aldolase (EC 4.1.2.52), encoded by ECP030481612_RS24210.
- 4-hydroxyphenylacetate + H+ + NADH + O2 => (3,4-dihydroxyphenyl)acetate + H2O + NAD+ in the cytosol. 4-hydroxyphenylacetate,nadh[c]:oxygen oxidoreductase (3-hydroxylating) (EC 1.14.13.3), encoded by ECP030481612_RS24195.
- L-Arogenate + NAD+ <=> CO2 + NADH + L-tyrosine in the cytosol. Arogenate dehydrogenase (NAD+) (EC 1.3.1.43), encoded by 1116188.3.2708_10_23.peg.
- S-Adenosyl-L-methionine + NADPH + L-tyrosine <=> 5-Deoxyadenosine + H+ + Iminoglycine + L-methionine + NADP+ + p-Cresol in the cytosol. 2-iminoacetate synthase, encoded by 1116188.3.4324.peg.
- 2-Oxoglutarate + L-tyrosine <=> 3-(4-hydroxyphenyl)pyruvate + L-glutamate in the cytosol. Tyrosine Transaminase (EC 2.6.1.1, 2.6.1.5, 2.6.1.57, 2.6.1.9), encoded by 1116188.3.1931_20.peg or 1116188.3.2215_21.peg or 1116188.3.4396_16.peg or 1116188.3.4742_21.peg or 1116188.3.5200_21.peg.
- 3-(4-hydroxyphenyl)pyruvate + O2 => CO2 + homogentisate in the cytosol. 4-Hydroxyphenylpyruvate:Oxygen Oxidoreductase (EC 1.13.11.27), encoded by ECP030481612_RS23190.
- NAD+ + Prephenate => 3-(4-hydroxyphenyl)pyruvate + CO2 + NADH in the cytosol. prephenate dehydrogenase (EC 1.3.1.12), encoded by 1116188.3.2708_10_23.peg.
- NADP+ + Prephenate => 3-(4-hydroxyphenyl)pyruvate + CO2 + NADPH in the cytosol. PrephenateNADP+ oxidoreductase(decarboxylating) (EC 1.3.1.13), encoded by ECP030481612_RS13890.
- H2O + O2 + Tyramine => (4-hydroxyphenyl)acetaldehyde + Hydrogen peroxide + Ammonium in the cytosol. Tyramine:Oxygen Oxidoreductase (Deaminating) (Flavin-Containing) (Cytosol) (EC 1.4.3.21, 1.4.3.4, 1.4.9.2, 1.4.99.4), encoded by ECP030481612_RS08645.

Genes: 1116188.3.4324.peg, ECP030481612_RS23190, ECP030481612_RS24195, ECP030481612_RS24230, ECP030481612_RS24235, ECP030481612_RS24220, ECP030481612_RS24210, ECP030481612_RS24225, 1116188.3.2708_10_23.peg, ECP030481612_RS24215, ECP030481612_RS13890, ECP030481612_RS08645, 1116188.3.1931_20.peg, 1116188.3.2215_21.peg, 1116188.3.4396_16.peg, 1116188.3.4742_21.peg, 1116188.3.5200_21.peg

Subsystem: Tyrosine metabolism